One subsystem of Akkermansia muciniphila ATCC BAA 835 (maitevs/proyecto_redes), a genome-scale metabolic model of Akkermansia muciniphila: 11 reactions and 95 genes.
The model file names no subsystems; reactions are grouped by the subsystem or pathway that their identifiers have in BiGG, VMH, KEGG or MetaCyc, so a group may be only a fragment of its pathway.

- ATP-energy + H2O → ADP + H+ + phosphate in the cytosol. Demand for ATP, Cytosolic, no gene assigned.
- → DNA replication in the cytosol. DNA replication, encoded by 349741.23.peg.1519 and 349741.23.peg.1518 and 349741.23.peg.1928 and 349741.23.peg.959 and 349741.23.peg.435 and 349741.23.peg.1588 and 349741.23.peg.2211 and 349741.23.peg.713 and 349741.23.peg.1408 and 349741.23.peg.5 and 349741.23.peg.1448 and 349741.23.peg.966 and 349741.23.peg.53 and 349741.23.peg.15 and 349741.23.peg.160.
- → Protein biosynthesis in the cytosol. Protein biosynthesis, encoded by 349741.23.peg.942 and 349741.23.peg.1101 and 349741.23.peg.1102 and 349741.23.peg.1098 and 349741.23.peg.357 and 349741.23.peg.120 and 349741.23.peg.1218 and 349741.23.peg.1099 and 349741.23.peg.355 and 349741.23.peg.356 and 349741.23.peg.1687 and 349741.23.peg.808 and 349741.23.peg.2052 and 349741.23.peg.87 and 349741.23.peg.2370 and 349741.23.peg.559 and 349741.23.peg.362 and 349741.23.peg.350 and 349741.23.peg.1960 and 349741.23.peg.789 and 349741.23.peg.479 and 349741.23.peg.505 and 349741.23.peg.2371 and 349741.23.peg.2110 and 349741.23.peg.173 and 349741.23.peg.1685 and 349741.23.peg.1103 and 349741.23.peg.1150 and 349741.23.peg.1640 and 349741.23.peg.1457 and 349741.23.peg.353 and 349741.23.peg.1483 and 349741.23.peg.1458 and 349741.23.peg.1232 and 349741.23.peg.1844 and 349741.23.peg.1845 and 349741.23.peg.316 and 349741.23.peg.2517 and 349741.23.peg.506 and 349741.23.peg.358 and 349741.23.peg.1742 and 349741.23.peg.349 and 349741.23.peg.348 and 349741.23.peg.229 and 349741.23.peg.2499 and 349741.23.peg.352 and 349741.23.peg.1097 and 349741.23.peg.1100 and 349741.23.peg.255 and 349741.23.peg.1641 and 349741.23.peg.1621 and 349741.23.peg.2239 and 349741.23.peg.345 and 349741.23.peg.2111 and 349741.23.peg.1233 and 349741.23.peg.645 and 349741.23.peg.445 and 349741.23.peg.359 and 349741.23.peg.351 and 349741.23.peg.1953 and 349741.23.peg.504 and 349741.23.peg.1421 and 349741.23.peg.1231 and 349741.23.peg.2580 and 349741.23.peg.360 and 349741.23.peg.240 and 349741.23.peg.1823 and 349741.23.peg.121 and 349741.23.peg.321 and 349741.23.peg.1782 and 349741.23.peg.560.
- → RNA transcription in the cytosol. RNA transcription, encoded by 349741.23.peg.1940 and 349741.23.peg.1929 and 349741.23.peg.1482 and 349741.23.peg.1781 and 349741.23.peg.290 and 349741.23.peg.1228 and 349741.23.peg.697 and 349741.23.peg.1229 and 349741.23.peg.1133.
Boundary reactions, cytosol, both ways: Sulfur.
Boundary reactions, cytosol, leaves the system: 5-Deoxyadenosine; S-Adenosyl-4-methylthio-2-oxobutanoate; 4-Hydroxy-benzyl alcohol; 5-Methylthio-D-ribose; Biotin; Glycolaldehyde.

Genes: 349741.23.peg.1519, 349741.23.peg.1518, 349741.23.peg.1928, 349741.23.peg.959, 349741.23.peg.435, 349741.23.peg.1588, 349741.23.peg.2211, 349741.23.peg.713, 349741.23.peg.1408, 349741.23.peg.5, 349741.23.peg.1448, 349741.23.peg.966, 349741.23.peg.53, 349741.23.peg.15, 349741.23.peg.160, 349741.23.peg.942, 349741.23.peg.1101, 349741.23.peg.1102, 349741.23.peg.1098, 349741.23.peg.357, 349741.23.peg.120, 349741.23.peg.1218, 349741.23.peg.1099, 349741.23.peg.355, 349741.23.peg.356, 349741.23.peg.1687, 349741.23.peg.808, 349741.23.peg.2052, 349741.23.peg.87, 349741.23.peg.2370, 349741.23.peg.559, 349741.23.peg.362, 349741.23.peg.350, 349741.23.peg.1960, 349741.23.peg.789, 349741.23.peg.479, 349741.23.peg.505, 349741.23.peg.2371, 349741.23.peg.2110, 349741.23.peg.173, 349741.23.peg.1685, 349741.23.peg.1103, 349741.23.peg.1150, 349741.23.peg.1640, 349741.23.peg.1457, 349741.23.peg.353, 349741.23.peg.1483, 349741.23.peg.1458, 349741.23.peg.1232, 349741.23.peg.1844, 349741.23.peg.1845, 349741.23.peg.316, 349741.23.peg.2517, 349741.23.peg.506, 349741.23.peg.358, 349741.23.peg.1742, 349741.23.peg.349, 349741.23.peg.348, 349741.23.peg.229, 349741.23.peg.2499, 349741.23.peg.352, 349741.23.peg.1097, 349741.23.peg.1100, 349741.23.peg.255, 349741.23.peg.1641, 349741.23.peg.1621, 349741.23.peg.2239, 349741.23.peg.345, 349741.23.peg.2111, 349741.23.peg.1233, 349741.23.peg.645, 349741.23.peg.445, 349741.23.peg.359, 349741.23.peg.351, 349741.23.peg.1953, 349741.23.peg.504, 349741.23.peg.1421, 349741.23.peg.1231, 349741.23.peg.2580, 349741.23.peg.360, 349741.23.peg.240, 349741.23.peg.1823, 349741.23.peg.121, 349741.23.peg.321, 349741.23.peg.1782, 349741.23.peg.560, 349741.23.peg.1940, 349741.23.peg.1929, 349741.23.peg.1482, 349741.23.peg.1781, 349741.23.peg.290, 349741.23.peg.1228, 349741.23.peg.697, 349741.23.peg.1229, 349741.23.peg.1133

Subsystem: Exchange/demand reaction